Toluene degradation in Clostridioides difficile M68
Subsystem of 699037.5 (emmamglass/PATHGENN), a genome-scale metabolic model of Clostridioides difficile M68. It holds 7 reactions and 4 genes.
The model file names no subsystems; reactions are grouped by the subsystem or pathway that their identifiers have in BiGG, VMH, KEGG or MetaCyc, so a group may be only a fragment of its pathway.
Identifiers like psuu:Psuf_018500 are KEGG genes, often of other species, which seem to stand in for this genome's matching genes.

- 4-Methylmuconolactone => H+ + 3-Methyl-cis,cis-muconate in the cytosol. 4-Methylmuconolactone lyase (decyclizing) (EC 5.5.1.1, 5.5.1.7), encoded by psuu:Psuf_018500.
- 3-Methyl-cis,cis-muconate + H+ <=> 3-Methylmuconolactone in the cytosol. muconate cycloisomerase (EC 5.5.1.1), encoded by psuu:Psuf_018500.
- 2-Chloro-5-methyl-cis-dienelactone + H2O <=> 2-Chloro-5-methylmaleylacetate + H+ in the cytosol. Dienelactone Hydrolase (EC 3.1.1.45), encoded by mgy:MGMSRv2__3679 or pla:Plav_2252.
- 3-Chloro-2-methylmaleylacetate + H+ => 3-Chloro-2-methyldienelactone + H2O in the cytosol. Dienelactone Hydrolase (EC 3.1.1.45), encoded by mgy:MGMSRv2__3679 or pla:Plav_2252.
- Toluol + NADPH + O2 + H+ => o-Cresol + H2O + NADP in the cytosol. Toluene,NADPH:oxogen oxidoreductase (2-hydroxylating) (EC 1.14.13.7), encoded by marj:MARI_05380.
- NADPH + O2 + H+ + o-Cresol => 3-Methylcatechol + H2O + NADP in the cytosol. o-Cresol,NADPH:oxogen oxidoreductase (2-hydroxylating) (EC 1.14.13.7), encoded by marj:MARI_05380.
- p-Hydroxybenzaldehyde + H2O + NADP => NADPH + 2 H+ + 4-Hydroxybenzoate in the cytosol. 4-Hydroxybenzaldehyde:NADP+ oxidoreductase (EC 1.2.1.7), no gene assigned.